ec042 (PaulineGHG/aucomana): [2Fe-2S] iron-sulfur cluster biosynthesis
Organism: an organism or community that the file does not name
3 reactions and 4 genes.

1. cysteine desulfurase
   L-cysteine + a [cysteine desulfurase]-S-sulfanyl-[disordered-form scaffold protein] complex => L-alanine + an S-sulfanyl-[cysteine desulfurase]-S-sulfanyl-[disordered-form scaffold protein] complex  (cytosol)
   Genes: (EC042_1847) or (EC042_3009) or (EC042_2734)

2. cysteine desulfurase
   L-cysteine + an [L-cysteine desulfurase] => L-alanine + an S-sulfanyl-[L-cysteine desulfurase]  (cytosol)
   Genes: (EC042_1847) or (EC042_3009) or (EC042_2734)

3. RXN-14381
   an S-sulfanyl-[L-cysteine desulfurase] + a [disordered-form [Fe-S] cluster scaffold protein] => an S-sulfanyl-[cysteine desulfurase]-[disordered-form scaffold protein] complex  (cytosol)
   Genes: EC042_1851